Path2Models BMID000000141067: Steroid degradation
Organism: Actinoplanes missouriensis (strain ATCC 14538 / DSM 43046 / CBS 188.64 / JCM 3121 / NCIMB 12654 / NBRC 102363 / 431)
8 reactions and 13 genes.
The model assigns no subsystems; reactions are grouped by the KEGG pathway of their KEGG reaction, so a group may be only a fragment of its pathway. Arrows are two-way because the pipeline did not curate directions.

1. cholest-4-en-3-one,NADH:oxygen oxidoreductase (26-hydroxylating), EC 1.14.13.141
   H2O + 3-oxocholest-4-en-26-ol + NAD(+) <-> H(+) + NADH(2-) + dioxygen + cholest-4-en-3-one  (intracellular)
   Genes: AMIS_19330

2. Cholesterol:oxygen oxidoreductase, EC 1.1.3.6
   cholesterol + dioxygen <-> hydrogen peroxide + cholest-4-en-3-one  (intracellular)
   Genes: AMIS_19390 or AMIS_56460 or AMIS_67730 or AMIS_79290

3. androsta-1,4-diene-3,17-dione,NADH:oxygen oxidoreductase (9alpha-hydroxylating), EC 1.14.13.142
   H2O + 9alpha-hydroxyandrosta-1,4-diene-3,17-dione + NAD(+) <-> H(+) + NADH(2-) + androsta-1,4-diene-3,17-dione + dioxygen  (intracellular)
   Genes: AMIS_19150 or AMIS_19170

4. androstenedione:acceptor Delta1-oxidoreductase, EC 1.3.99.4
   androstenedione + an oxidized electron acceptor <-> AH2 + androsta-1,4-diene-3,17-dione  (intracellular)
   Genes: AMIS_19140

5. 3-Oxo-5alpha-steroid:(acceptor) delta4-oxidoreductase, EC 1.3.99.5
   5alpha-androstane-3,17-dione + an oxidized electron acceptor <-> androstenedione + AH2  (intracellular)
   Genes: AMIS_19130

6. 3-hydroxy-9,10-secoandrosta-1,3,5(10)-triene-9,17-dione,FMNH2:oxygen oxidoreductase, EC 1.14.14.12
   H(+) + H2O + 3,4-dihydroxy-9,10-secoandrosta-1,3,5(10)-triene-9,17-dione + flavin mononucleotide <-> FMNH2 + dioxygen + 3-hydroxy-9,10-secoandrosta-1,3,5(10)-triene-9,17-dione  (intracellular)
   Genes: AMIS_19180 or AMIS_19210

7. 3,4-Dihydroxy-9,10-secoandrosta-1,3,5(10)-triene-9,17-dione:oxygen 4,5-oxidoreductase (decyclizing), EC 1.13.11.25
   H(+) + 3-Hydroxy-5,9,17-trioxo-4,5:9,10-disecoandrosta-1(10),2-dien-4-oate <-> 3,4-dihydroxy-9,10-secoandrosta-1,3,5(10)-triene-9,17-dione + dioxygen  (intracellular)
   Genes: AMIS_19200

8. 4,5:9,10-diseco-3-hydroxy-5,9,17-trioxoandrosta-1(10),2-diene-4-oate hydrolase ( (2Z,4Z)-2-hydroxyhexa-2,4-dienoate-forming), EC 3.7.1.17
   H2O + 3-Hydroxy-5,9,17-trioxo-4,5:9,10-disecoandrosta-1(10),2-dien-4-oate <-> H(+) + 2-Hydroxy-cis-hex-2,4-dienoate + 9,17-dioxo-1,2,3,4,10,19-hexanorandrostan-5-oate  (intracellular)
   Genes: AMIS_19190

Genes: AMIS_19390, AMIS_56460, AMIS_67730, AMIS_79290, AMIS_19330, AMIS_19180, AMIS_19210, AMIS_19200, AMIS_19190, AMIS_19140, AMIS_19150, AMIS_19170, AMIS_19130